iCZ843_H_2 (abzuniga22/gem3): Anaplerotic Reactions
Organism: an organism or community that the file does not name
3 reactions and 5 genes.
The model file names no subsystems; reactions are grouped by the subsystem or pathway that their identifiers have in BiGG, VMH, KEGG or MetaCyc, so a group may be only a fragment of its pathway.

reaction | equation | compartment | EC | gene rule | PMID
ICL: Isocitrate lyase | Isocitrate => Glyoxylate + Succinate | mitochondrion | 4.1.3.1 | genemark_Scaffold_1001-abinit-gene-0.5 | -
PPC: phosphoenolpyruvate carboxylase | CO2 + H2O + Phosphoenolpyruvate => H+ + Oxaloacetate + Phosphate | cytoplasm | 4.1.1.31 | (maker_Scaffold_1627-augustus-gene-0.14) or (maker_Scaffold_67-augustus-gene-0.82) | -
PPCK: phosphoenolpyruvate carboxykinase | ATP + Oxaloacetate => ADP + CO2 + Phosphoenolpyruvate | cytoplasm | 4.1.1.49 | (maker_Scaffold_1178-augustus-gene-0.46) or (maker_Scaffold_1214-augustus-gene-0.70) | -